superpathway of chorismate metabolism in Clostridium sp. MD294
Subsystem of 97138.0 (lanl/friendlyNets), a genome-scale metabolic model of Clostridium sp. MD294. It holds 3 reactions.
The model file names no subsystems; reactions are grouped by the subsystem or pathway that their identifiers have in BiGG, VMH, KEGG or MetaCyc, so a group may be only a fragment of its pathway.

reaction | equation | compartment | EC | gene rule | PMID
rxn08333_c0: 1,4-dihydroxy-2-naphthoate octaprenyltransferase | 1-4-Dihydroxy-2-naphthoate + Farnesylfarnesylgeraniol → 2-Demethylmenaquinol 8 + CO2 + PPi | cytosol | 2.5.1.74 | - | -
rxn08130_c0: S-adenosylmethione:2-demthylmenaquinole methyltransferase (menaquinone 8) | S-Adenosyl-L-methionine + 2-Demethylmenaquinol 8 → S-Adenosyl-homocysteine + H+ + Menaquinol 8 | cytosol | 2.1.1.163 | - | -
rxn40674_c0: 5-demethylubiquinone-8 methyltransferase | S-Adenosyl-L-methionine + 2-Octaprenyl-3-methyl-5-hydroxy-6-methoxy-1,4-benzoquinone → S-Adenosyl-homocysteine + H+ + Ubiquinol-8 | cytosol | 2.1.1.64 | - | -